Reactions with no subsystem in Lachnospiraceae bacterium JC7 (part 3 of 3)
Subsystem of Lachnospiraceae_bacterium_JC7_SEED_model (LuisSoares/MMinte), a genome-scale metabolic model of Lachnospiraceae bacterium JC7. It holds 390 reactions and 326 genes.

reaction | equation | compartment | EC | gene rule | PMID
rxn04677_c0: alpha,beta-Dihydroxyethyl-TPP:formaldehyde glycolaldehydetransferase | Formaldehyde + 2-(1,2-Dihydroxyethyl)-TPP <-> TPP + Glycerone | cytosol_0 | 2.2.1.3 | RefSeq.1165092.3.ALYD01000027.CDS.31971.33863.fwd | -
rxn04676_c0: D xylulose 5 phosphate thiamin diphosphate glycolaldehydetransferase | TPP + D-Xylulose5-phosphate <-> Glyceraldehyde3-phosphate + 2-(1,2-Dihydroxyethyl)-TPP | cytosol_0 | 2.2.1.1, 2.2.1.3 | RefSeq.1165092.3.ALYD01000027.CDS.31971.33863.fwd | -
rxn05417_c0: 6-methyl-heptanoyl-ACP:malonyl-[acyl-carrier-protein] C-acyltransferase (decarboxylating) | Malonyl-acyl-carrierprotein- + 6-methyl-heptanoyl-ACP -> CO2 + ACP + 8-methyl-3-oxo-nonanoyl-ACP | cytosol_0 | 2.3.1.0 | fig|1165092.3.peg.1989 and fig|1165092.3.peg.1985 | -
rxn05418_c0: 8-methyl-3-oxo-nonanoyl-ACP:NADP+ oxidoreductase | NADPH + H+ + 8-methyl-3-oxo-nonanoyl-ACP <-> NADP + 8-methyl-3-hydroxy-nonanoyl-ACP | cytosol_0 | 1.1.1.0 | fig|1165092.3.peg.2472 or fig|1165092.3.peg.1704 or fig|1165092.3.peg.1494 or fig|1165092.3.peg.2720 or fig|1165092.3.peg.1183 or fig|1165092.3.peg.435 or fig|1165092.3.peg.1986 or fig|1165092.3.peg.2417 or fig|1165092.3.peg.696 or fig|1165092.3.peg.798 | -
rxn03848_c0: Biuret amidohydrolase | H2O + H+ + Biuret <-> CO2 + NH3 + Urea | cytosol_0 | 3.5.1.84 | fig|1165092.3.peg.2226 or RefSeq.1165092.3.ALYD01000001.CDS.236782.237297.rev or fig|1165092.3.peg.207 | -
rxn00798_c0: D ribose aldose ketose isomerase | D-Ribose <-> D-Ribulose | cytosol_0 | 5.3.1.20 | RefSeq.1165092.3.ALYD01000005.CDS.17159.17800.rev or fig|1165092.3.peg.689 | -
rxn08300_c0: diacylglycerol kinase (n-C18:1) | ATP + 1,2-Diacyl-sn-glycerol dioctadec-11-enoyl <-> ADP + 1,2-dioctadec-11-enoyl-sn-glycerol 3-phosphate | cytosol_0 | 2.7.1.107 | fig|1165092.3.peg.1033 or RefSeq.1165092.3.ALYD01000008.CDS.61471.61884.rev | -
rxn08312_c0: CDP-diacylglycerol synthetase (n-C18:1) | CTP + 1,2-dioctadec-11-enoyl-sn-glycerol 3-phosphate <-> PPi + H+ + CDP-1,2-dioctadec-11-enoylglycerol | cytosol_0 | 2.7.7.41 | fig|1165092.3.peg.109 | -
rxn09211_c0: Phosphatidylserine syntase (n-C18:1) | L-Serine + CDP-1,2-dioctadec-11-enoylglycerol -> CMP + 2 H+ + phosphatidylserine dioctadec-11-enoyl | cytosol_0 | 2.7.8.8 | fig|1165092.3.peg.732 | -
rxn09203_c0: Phosphatidylserine decarboxylase (n-C18:1) | 2 H+ + phosphatidylserine dioctadec-11-enoyl <-> CO2 + phosphatidylethanolamine dioctadec-11-enoyl | cytosol_0 | 4.1.1.65 | fig|1165092.3.peg.733 or RefSeq.1165092.3.ALYD01000005.CDS.85886.86707.fwd | -
rxn08297_c0: diacylglycerol kinase (n-C16:0) | ATP + 1,2-Diacyl-sn-glycerol dihexadecanoyl <-> ADP + 1,2-dihexadecanoyl-sn-glycerol 3-phosphate | cytosol_0 | 2.7.1.107 | fig|1165092.3.peg.1033 or RefSeq.1165092.3.ALYD01000008.CDS.61471.61884.rev | -
rxn08309_c0: CDP-diacylglycerol synthetase (n-C16:0) | CTP + 1,2-dihexadecanoyl-sn-glycerol 3-phosphate <-> PPi + H+ + CDP-1,2-dihexadecanoylglycerol | cytosol_0 | 2.7.7.41 | fig|1165092.3.peg.109 | -
rxn09208_c0: Phosphatidylserine syntase (n-C16:0) | L-Serine + CDP-1,2-dihexadecanoylglycerol -> CMP + 2 H+ + phosphatidylserine dihexadecanoyl | cytosol_0 | 2.7.8.8 | fig|1165092.3.peg.732 | -
rxn09200_c0: Phosphatidylserine decarboxylase (n-C16:0) | 2 H+ + phosphatidylserine dihexadecanoyl <-> CO2 + phosphatidylethanolamine dihexadecanoyl | cytosol_0 | 4.1.1.65 | fig|1165092.3.peg.733 or RefSeq.1165092.3.ALYD01000005.CDS.85886.86707.fwd | -
rxn03406_c0: Undecaprenyl-diphospho-N-acetylmuramoyl-(N-acetylglucosamine)- | ATP + NH3 + Undecaprenyl-diphospho-N-acetylmuramoyl-(N-acetylglucosamine)-L-alanyl-D-glutamyl-L-lysyl-D-alanyl-D-alanine -> ADP + Phosphate + H+ + Undecaprenyl-diphospho-N-acetylmuramoyl-(N-acetylglucosamine)-L-alanyl-D-glutaminyl-L-lysyl-D-alanyl-D-alanine | cytosol_0 | 6.3.1.2 | fig|1165092.3.peg.279 | -
rxn09562_c0: guanylate kinase (GMP:dATP) | H+ + dATP + GMP <-> GDP + dADP | cytosol_0 | - | fig|1165092.3.peg.583 or RefSeq.1165092.3.ALYD01000041.CDS.2854.3429.fwd or RefSeq.1165092.3.ALYD01000004.CDS.58230.58868.rev or fig|1165092.3.peg.2557 | -
rxn03282_c0: rxn03282 | NAD + 5beta-Cholestane-3alpha,7alpha,26-triol <-> NADH + H+ + 3alpha,7alpha-Dihydroxy-5beta-cholestan-26-al | cytosol_0 | 1.1.1.1 | fig|1165092.3.peg.1449 or fig|1165092.3.peg.2373 or fig|1165092.3.peg.2818 or fig|1165092.3.peg.1717 or fig|1165092.3.peg.2440 | -
rxn01259_c0: Isomaltose 6-alpha-D-glucanohydrolase | H2O + Brachiose -> 2 D-Glucose | cytosol_0 | 3.2.1.10 | fig|1165092.3.peg.1921 | -
rxn13784_c0: RNA transcription | -> RNA transcription | cytosol_0 | - | unknown gene and (fig|1165092.3.peg.374 or fig|1165092.3.peg.255 or fig|1165092.3.peg.1084 or fig|1165092.3.peg.1999) and (fig|1165092.3.peg.2597 or RefSeq.1165092.3.ALYD01000043.CDS.9384.9719.fwd) and unknown gene and (fig|1165092.3.peg.369 or fig|1165092.3.peg.2705) and unknown genes and RefSeq.1165092.3.ALYD01000011.CDS.61784.62899.rev and fig|1165092.3.peg.1556 and unknown gene and (fig|1165092.3.peg.100 or RefSeq.1165092.3.ALYD01000001.CDS.108538.109245.rev) and fig|1165092.3.peg.1557 and fig|1165092.3.peg.872 | -
rxn08086_c0: 1-hexadecanoyl-sn-glycerol 3-phosphate O-acyltransferase (n-C16:0) | H+ + Palmitoyl-ACP + 1-hexadecanoyl-sn-glycerol 3-phosphate -> ACP + 1,2-dihexadecanoyl-sn-glycerol 3-phosphate | cytosol_0 | 2.3.1.51 | RefSeq.1165092.3.ALYD01000011.CDS.91240.92004.fwd | -
rxn08798_c0: Lysophospholipase L1 (2-acylglycerophosphotidate, n-C14:1) (periplasm) | H2O + 1-tetradec-7-enoyl-sn-glycerol 3-phosphate -> 2 H+ + Glycerol-3-phosphate + tetradecenoate | cytosol_0 | 3.1.1.5 | RefSeq.1165092.3.ALYD01000078.CDS.1054.1809.rev or fig|1165092.3.peg.2274 or RefSeq.1165092.3.ALYD01000180.CDS.644.907.fwd or fig|1165092.3.peg.3027 or RefSeq.1165092.3.ALYD01000161.CDS.1.615.fwd or RefSeq.1165092.3.ALYD01000030.CDS.26443.27387.rev | -
rxn12013_c0: thiol-containing-reductant:hydroperoxide oxidoreductase | 2 RSH + ROOH <-> H2O + Alcohol + R-S-S-R | cytosol_0 | 1.11.1.15 | RefSeq.1165092.3.ALYD01000033.CDS.11833.12378.fwd or RefSeq.1165092.3.ALYD01000010.CDS.79349.79807.fwd | -
rxn06181_c0: ATP:[protein]-L-tyrosine O-phosphotransferase (receptor-type) | ATP + Protein tyrosine <-> ADP + Protein tyrosine phosphate | cytosol_0 | 2.7.10.1, 2.7.10.2, 2.7.12.1 | RefSeq.1165092.3.ALYD01000091.CDS.1889.2125.rev or RefSeq.1165092.3.ALYD01000064.CDS.3137.4753.fwd or RefSeq.1165092.3.ALYD01000010.CDS.77173.79218.fwd or RefSeq.1165092.3.ALYD01000006.CDS.71773.73569.fwd or RefSeq.1165092.3.ALYD01000006.CDS.118245.119714.fwd or RefSeq.1165092.3.ALYD01000005.CDS.87400.88581.fwd | -
rxn02379_c0: alpha-D-Hexose 1-phosphate 1,6-phosphomutase | alpha-D-Hexose 1-phosphate <-> alpha-D-Hexose 6-phosphate | cytosol_0 | 5.4.2.2 | RefSeq.1165092.3.ALYD01000008.CDS.35246.35893.rev or fig|1165092.3.peg.1014 or fig|1165092.3.peg.2699 | -
rxn01133_c0: Acetyl-CoA:maltose O-acetyltransferase | Acetyl-CoA + Maltose -> CoA + Acetyl-maltose | cytosol_0 | 2.3.1.79 | fig|1165092.3.peg.1055 | -
rxn12643_c0: aminopeptidase | H2O + Ala-Leu -> L-Alanine + L-Leucine | cytosol_0 | 3.4.13.18 | fig|1165092.3.peg.3052 or RefSeq.1165092.3.ALYD01000156.CDS.1.156.rev | -
rxn05872_c0: Secondary_alcohol:NAD+ oxidoreductase | NAD + Secondary alcohol <-> NADH + H+ + Ketone | cytosol_0 | 1.1.1.1 | fig|1165092.3.peg.1449 or fig|1165092.3.peg.2373 or fig|1165092.3.peg.2818 or fig|1165092.3.peg.1717 or fig|1165092.3.peg.2440 | -
rxn07268_c0: UDP N acetyl D glucosamine beta D glucuronosyl 1 3 beta D galactosyl 1 3 beta D galactosyl 1 4 beta D xylosyl proteoglycan | UDP-N-acetylglucosamine + beta-D-Glucuronyl-1,3-D-galactosylproteoglycan <-> UDP + alpha-N-Acetyl-D-glucosaminyl-(1->4)-beta-D-glucuronosyl-(1->3)- beta-D-galactosyl-(1->3)-beta-D-galactosyl-(1->4)-beta-D- xylosylproteoglycan | cytosol_0 | 2.4.1.223 | RefSeq.1165092.3.ALYD01000003.CDS.93686.94783.rev | -
rxn13782_c0: Protein biosynthesis | -> Protein biosynthesis | cytosol_0 | - | (RefSeq.1165092.3.ALYD01000055.CDS.5927.7432.rev or fig|1165092.3.peg.2733) and fig|1165092.3.peg.2904 and fig|1165092.3.peg.2903 and unknown gene and fig|1165092.3.peg.2880 and fig|1165092.3.peg.2566 and (fig|1165092.3.peg.1109 or RefSeq.1165092.3.ALYD01000009.CDS.39269.40675.rev) and unknown gene and fig|1165092.3.peg.2864 and fig|1165092.3.peg.2865 and fig|1165092.3.peg.528 and (fig|1165092.3.peg.454 or RefSeq.1165092.3.ALYD01000003.CDS.84596.85984.fwd) and (RefSeq.1165092.3.ALYD01000001.CDS.143874.145760.rev or fig|1165092.3.peg.129) and (fig|1165092.3.peg.86 or RefSeq.1165092.3.ALYD01000001.CDS.95987.97132.rev) and fig|1165092.3.peg.2054 and fig|1165092.3.peg.46 and fig|1165092.3.peg.1554 and fig|1165092.3.peg.2860 and (fig|1165092.3.peg.1634 or RefSeq.1165092.3.ALYD01000016.CDS.3652.6066.rev) and fig|1165092.3.peg.127 and fig|1165092.3.peg.14 and fig|1165092.3.peg.2707 and fig|1165092.3.peg.2055 and unknown gene and (fig|1165092.3.peg.2304 or RefSeq.1165092.3.ALYD01000031.CDS.23804.25024.rev) and (fig|1165092.3.peg.445 or RefSeq.1165092.3.ALYD01000003.CDS.74551.75693.rev) and fig|1165092.3.peg.2901 and (fig|1165092.3.peg.206 or RefSeq.1165092.3.ALYD01000001.CDS.235701.236678.rev) and (RefSeq.1165092.3.ALYD01000015.CDS.2496.4310.rev or fig|1165092.3.peg.1568) and fig|1165092.3.peg.2698 and fig|1165092.3.peg.2863 and fig|1165092.3.peg.2596 and unknown gene and fig|1165092.3.peg.475 and fig|1165092.3.peg.576 and fig|1165092.3.peg.182 and fig|1165092.3.peg.181 and fig|1165092.3.peg.1637 and (fig|1165092.3.peg.197 or RefSeq.1165092.3.ALYD01000001.CDS.225312.226625.rev) and fig|1165092.3.peg.2708 and fig|1165092.3.peg.2881 and unknown genes and fig|1165092.3.peg.2564 and fig|1165092.3.peg.2859 and fig|1165092.3.peg.2858 and (RefSeq.1165092.3.ALYD01000015.CDS.57335.60586.rev or fig|1165092.3.peg.1608) and fig|1165092.3.peg.1555 and (fig|1165092.3.peg.3055 or RefSeq.1165092.3.ALYD01000126.CDS.1.527.rev or fig|1165092.3.peg.2446 or RefSeq.1165092.3.ALYD01000196.CDS.1.693.fwd) and fig|1165092.3.peg.2862 and fig|1165092.3.peg.2857 and fig|1165092.3.peg.2905 and unknown gene and fig|1165092.3.peg.2902 and (fig|1165092.3.peg.1569 or RefSeq.1165092.3.ALYD01000015.CDS.4336.5607.rev) and (fig|1165092.3.peg.13 or RefSeq.1165092.3.ALYD01000015.CDS.64560.65798.rev) and (fig|1165092.3.peg.862 or RefSeq.1165092.3.ALYD01000006.CDS.92724.94172.rev) and unknown gene and (fig|1165092.3.peg.2692 or RefSeq.1165092.3.ALYD01000051.CDS.2464.5103.rev) and fig|1165092.3.peg.476 and unknown gene and fig|1165092.3.peg.865 and fig|1165092.3.peg.2882 and fig|1165092.3.peg.2861 and fig|1165092.3.peg.1409 and unknown gene and fig|1165092.3.peg.2706 and fig|1165092.3.peg.2568 and fig|1165092.3.peg.474 and (fig|1165092.3.peg.2044 or RefSeq.1165092.3.ALYD01000024.CDS.44541.46346.rev) and fig|1165092.3.peg.2883 and fig|1165092.3.peg.91 and fig|1165092.3.peg.2709 and fig|1165092.3.peg.480 and fig|1165092.3.peg.95 and fig|1165092.3.peg.2704 and fig|1165092.3.peg.47 | -
rxn02608_c0: D-Fuconate hydro-lyase | D-Fuconate <-> H2O + 2-Dehydro-3-deoxy-D-fuconate | cytosol_0 | 4.2.1.67 | RefSeq.1165092.3.ALYD01000052.CDS.1969.2850.rev | -
rxn08085_c0: 1-tetradec-7-enoyl-sn-glycerol 3-phosphate O-acyltransferase (n-C14:1) | H+ + Tetradecenoyl-ACP + 1-tetradec-7-enoyl-sn-glycerol 3-phosphate -> ACP + 1,2-ditetradec-7-enoyl-sn-glycerol 3-phosphate | cytosol_0 | 2.3.1.51 | RefSeq.1165092.3.ALYD01000011.CDS.91240.92004.fwd | -
rxn05429_c0: 12-methyl-tridecanoyl-ACP:malonyl-[acyl-carrier-protein] C-acyltransferase (decarboxylating) | Malonyl-acyl-carrierprotein- + 12-methyl-tridecanoyl-ACP -> CO2 + ACP + 14-methyl-3-oxo-pentadecanoyl-ACP | cytosol_0 | 2.3.1.0 | fig|1165092.3.peg.1989 and fig|1165092.3.peg.1985 | -
rxn05430_c0: 14-methyl-3-oxo-pentadecanoyl-ACP:NADP+ oxidoreductase | NADPH + H+ + 14-methyl-3-oxo-pentadecanoyl-ACP <-> NADP + 14-methyl-3-hydroxy-pentadecanoyl-ACP | cytosol_0 | 1.1.1.0 | fig|1165092.3.peg.2472 or fig|1165092.3.peg.1704 or fig|1165092.3.peg.1494 or fig|1165092.3.peg.2720 or fig|1165092.3.peg.1183 or fig|1165092.3.peg.435 or fig|1165092.3.peg.1986 or fig|1165092.3.peg.2417 or fig|1165092.3.peg.696 or fig|1165092.3.peg.798 | -
rxn01046_c0: L valine carboxy lyase 2 methylpropanamine forming | H+ + L-Valine <-> CO2 + Isobutylamine | cytosol_0 | 4.1.1.14 | fig|1165092.3.peg.683 | -
rxn08847_c0: Lysophospholipase L2 (2-acylglycerophosphoglycerol, n-C14:1) | H2O + 2-Acyl-sn-glycero-3-phosphoglycerol tetradec-7-enoyl -> H+ + Glycerophosphoglycerol + tetradecenoate | cytosol_0 | 3.1.1.5 | RefSeq.1165092.3.ALYD01000078.CDS.1054.1809.rev or fig|1165092.3.peg.2274 or RefSeq.1165092.3.ALYD01000180.CDS.644.907.fwd or fig|1165092.3.peg.3027 or RefSeq.1165092.3.ALYD01000161.CDS.1.615.fwd or RefSeq.1165092.3.ALYD01000030.CDS.26443.27387.rev | -
rxn06356_c0: [Acetyl-CoA carboxylase] phosphate phosphohydrolase | H2O + [Acetyl-CoA carboxylase] phosphate <-> Phosphate + H+ + [Acetyl-CoA carboxylase] | cytosol_0 | 3.1.3.44 | RefSeq.1165092.3.ALYD01000151.CDS.637.1104.fwd | -
rxn09989_c0: Maltodextrin glucosidase (dextrin) | 5 H2O + Dextrin -> 6 D-Glucose | cytosol_0 | - | fig|1165092.3.peg.1921 | -
rxn02737_c0: UDPglucosamine 4-epimerase | UDP-glucosamine <-> UDP-galactosamine | cytosol_0 | 5.1.3.16 | fig|1165092.3.peg.1325 or fig|1165092.3.peg.1661 or fig|1165092.3.peg.1753 | -
rxn01103_c0: 3-Phospho-D-glyceroyl phosphate phosphohydrolase | H2O + 1,3-Bisphospho-D-glycerate -> Phosphate + H+ + 3-Phosphoglycerate | cytosol_0 | 3.6.1.7 | fig|1165092.3.peg.125 | -
rxn08089_c0: 1-octadec-7-enoyl-sn-glycerol 3-phosphate O-acyltransferase (n-C18:1) | H+ + Octadecenoyl-ACP + 1-octadec-11-enoyl-sn-glycerol 3-phosphate -> ACP + 1,2-dioctadec-11-enoyl-sn-glycerol 3-phosphate | cytosol_0 | 2.3.1.51 | RefSeq.1165092.3.ALYD01000011.CDS.91240.92004.fwd | -
rxn09992_c0: 6 phospho beta glucosidase | H2O + Salicin-6P -> D-glucose-6-phosphate + Saligenin | cytosol_0 | - | fig|1165092.3.peg.1954 or fig|1165092.3.peg.1770 | -
rxn02187_c0: 2-Acetolactate methylmutase | ALCTT <-> 2-Oxo-3-hydroxyisovalerate | cytosol_0 | 5.4.99.3 | RefSeq.1165092.3.ALYD01000004.CDS.42662.43681.rev or fig|1165092.3.peg.567 | -
rxn01754_c0: ATP:erythritol 4-phosphotransferase | ATP + Phycite <-> ADP + D-Erythritol 4-phosphate | cytosol_0 | 2.7.1.27 | RefSeq.1165092.3.ALYD01000009.CDS.29046.30545.rev or fig|1165092.3.peg.1097 | -
rxn05460_c0: 3-Oxooctodecanoyl-ACP:malonyl-[acyl-carrier-protein] C-acyltransferase (decarboxylating) | hexadecanoyl-acp + Malonyl-acyl-carrierprotein- -> CO2 + ACP + 3-Oxooctodecanoyl-ACP | cytosol_0 | 2.3.1.0 | fig|1165092.3.peg.1989 and fig|1165092.3.peg.1985 | -
rxn05461_c0: 3-Hydroxyoctodecanoyl-ACP:NADP+ oxidoreductase | NADPH + H+ + 3-Oxooctodecanoyl-ACP <-> NADP + 3-Hydroxyoctodecanoyl-ACP | cytosol_0 | 1.1.1.0 | fig|1165092.3.peg.2472 or fig|1165092.3.peg.1704 or fig|1165092.3.peg.1494 or fig|1165092.3.peg.2720 or fig|1165092.3.peg.1183 or fig|1165092.3.peg.435 or fig|1165092.3.peg.1986 or fig|1165092.3.peg.2417 or fig|1165092.3.peg.696 or fig|1165092.3.peg.798 | -
rxn02614_c0: UDPglucose:gibberellin 2-O-beta-D-glucosyltransferase | UDP-glucose + Gibberellin <-> UDP + Gibberellin 2-O-beta-D-glucoside | cytosol_0 | 2.4.1.176 | RefSeq.1165092.3.ALYD01000023.CDS.1.678.rev | -
rxn04132_c0: rxn04132 | H2O + 5-Hydroxyisourate -> CO2 + H+ + (R)-Allantoin | cytosol_0 | - | unknown gene | -
rxn02576_c0: ATP:viomycin O-phosphotransferase | ATP + Viomycin <-> ADP + H+ + O-Phosphoviomycin | cytosol_0 | 2.7.1.103 | fig|1165092.3.peg.1033 or RefSeq.1165092.3.ALYD01000008.CDS.61471.61884.rev | -
rxn03378_c0: Se-Adenosylselenohomocysteine hydrolase | H2O + Se-Adenosylselenohomocysteine <-> Adenosine + Selenohomocysteine | cytosol_0 | 3.3.1.1 | fig|1165092.3.peg.2809 or fig|1165092.3.peg.1280 | -
rxn08840_c0: Lysophospholipase L2 (2-acylglycerophosphoethanolamine, n-C14:1) | H2O + 2-Acyl-sn-glycero-3-phosphoethanolamine tetradec-7-enoyl -> H+ + Glycerophosphoethanolamine + tetradecenoate | cytosol_0 | 3.1.1.5 | RefSeq.1165092.3.ALYD01000078.CDS.1054.1809.rev or fig|1165092.3.peg.2274 or RefSeq.1165092.3.ALYD01000180.CDS.644.907.fwd or fig|1165092.3.peg.3027 or RefSeq.1165092.3.ALYD01000161.CDS.1.615.fwd or RefSeq.1165092.3.ALYD01000030.CDS.26443.27387.rev | -
rxn06197_c0: ATP:protein-L-histidine N(pi)-phosphotransferase | ATP + Protein histidine <-> ADP + H+ + Protein N-pros-phosphohistidine | cytosol_0 | 2.7.13.1 | fig|1165092.3.peg.1638 or RefSeq.1165092.3.ALYD01000016.CDS.8270.9469.rev | -
rxn08087_c0: 1-hexadec-7-enoyl-sn-glycerol 3-phosphate O-acyltransferase (n-C16:1) | H+ + Hexadecenoyl-ACP + 1-hexadec-9-enoyl-sn-glycerol 3-phosphate -> ACP + 1,2-dihexadec-9-enoyl-sn-glycerol 3-phosphate | cytosol_0 | 2.3.1.51 | RefSeq.1165092.3.ALYD01000011.CDS.91240.92004.fwd | -
rxn08310_c0: CDP-diacylglycerol synthetase (n-C16:1) | CTP + 1,2-dihexadec-9-enoyl-sn-glycerol 3-phosphate <-> PPi + H+ + CDP-1,2-dihexadec-9-enoylglycerol | cytosol_0 | 2.7.7.41 | fig|1165092.3.peg.109 | -
rxn09209_c0: Phosphatidylserine syntase (n-C16:1) | L-Serine + CDP-1,2-dihexadec-9-enoylglycerol -> CMP + 2 H+ + phosphatidylserine dihexadec-9-enoyl | cytosol_0 | 2.7.8.8 | fig|1165092.3.peg.732 | -
rxn09201_c0: Phosphatidylserine decarboxylase (n-C16:1) | 2 H+ + phosphatidylserine dihexadec-9-enoyl <-> CO2 + phosphatidylethanolamine dihexadec-9enoyl | cytosol_0 | 4.1.1.65 | fig|1165092.3.peg.733 or RefSeq.1165092.3.ALYD01000005.CDS.85886.86707.fwd | -
rxn08298_c0: diacylglycerol kinase (n-C16:1) | ATP + 1,2-Diacyl-sn-glycerol dihexadec-9-enoyl <-> ADP + 1,2-dihexadec-9-enoyl-sn-glycerol 3-phosphate | cytosol_0 | 2.7.1.107 | fig|1165092.3.peg.1033 or RefSeq.1165092.3.ALYD01000008.CDS.61471.61884.rev | -
rxn06750_c0: rxn06750 | CMP-N-acetylneuraminate + GM2 <-> CMP + H+ + GD2 | cytosol_0 | 2.4.99.8 | fig|1165092.3.peg.2161 | -
rxn12206_c0: malonate carboxy lyase biotin independentbiotin dependent | H+ + Malonate -> CO2 + Acetate | cytosol_0 | 4.1.1.88, 4.1.1.89 | RefSeq.1165092.3.ALYD01000032.CDS.2693.3811.rev and unknown genes | -
rxn08655_c0: Glycolate oxidase | Glycolate + Ubiquinone-8 <-> Glyoxalate + Ubiquinol-8 | cytosol_0 | - | unknown gene and fig|1165092.3.peg.930 and unknown gene | -
rxn03892_c0: PPTT | Isopentenyldiphosphate + pendp -> PPi + H+ + all-trans-Hexaprenyl diphosphate | cytosol_0 | 2.5.1.-, 2.5.1.33 | fig|1165092.3.peg.2396 | -
rxn03891_c0: trans-hexaprenyltranstransferase | Isopentenyldiphosphate + all-trans-Hexaprenyl diphosphate -> PPi + H+ + all-trans-Heptaprenyl diphosphate | cytosol_0 | 2.5.1.-, 2.5.1.30 | unknown gene and fig|1165092.3.peg.2396 | -
rxn12008_c0: rxn12008 | Isopentenyldiphosphate + all-trans-Heptaprenyl diphosphate -> H+ + Farnesylfarnesylgeraniol + PPi | cytosol_0 | 2.5.1.- | unknown gene | -
rxn06870_c0: [Protein]-L-serine epimerase | Protein serine <-> [Protein]-D-serine | cytosol_0 | 5.1.1.16 | RefSeq.1165092.3.ALYD01000025.CDS.1296.2120.fwd or fig|1165092.3.peg.2048 | -
rxn00773_c0: ADP:D-ribose-5-phosphate adenylyltransferase | ADP + ribose-5-phosphate <-> Phosphate + ADPribose | cytosol_0 | 2.7.7.35 | fig|1165092.3.peg.1501 or fig|1165092.3.peg.2753 | -
rxn02362_c0: cyclic 2,3-diphosphoglycerate synthase | ATP + DPG <-> ADP + Phosphate + H+ + cDPG | cytosol_0 | 4.6.1.- | fig|1165092.3.peg.1112 or RefSeq.1165092.3.ALYD01000009.CDS.43711.44178.rev | -
rxn06728_c0: CMP N acetylneuraminate alpha N acetylneuraminyl 2 3 beta D galactoside alpha 2 8 N acetylneuraminyltransferase | CMP-N-acetylneuraminate + alpha-N-Acetylneuraminyl-2,3-beta-D-galactosyl-R <-> CMP + H+ + alpha-N-Acetylneuraminyl-2,8-alpha-N-acetylneuraminyl-2,3-beta-D- galactosyl-R | cytosol_0 | 2.4.99.8 | fig|1165092.3.peg.2161 | -
rxn08808_c0: Lysophospholipase L1 (2-acylglycerophosphoethanolamine, n-C18:0) (periplasm) | H2O + H+ + L-2-Lysophosphatidylethanolamine -> Glycerophosphoethanolamine + ocdca | cytosol_0 | 3.1.1.5 | RefSeq.1165092.3.ALYD01000078.CDS.1054.1809.rev or fig|1165092.3.peg.2274 or RefSeq.1165092.3.ALYD01000180.CDS.644.907.fwd or fig|1165092.3.peg.3027 or RefSeq.1165092.3.ALYD01000161.CDS.1.615.fwd or RefSeq.1165092.3.ALYD01000030.CDS.26443.27387.rev | -
rxn02391_c0: Lysolecithin 2,3-acylmutase | 3-Lysolecithin <-> 2-Lysolecithin | cytosol_0 | 5.4.1.1 | RefSeq.1165092.3.ALYD01000011.CDS.66359.67723.fwd or fig|1165092.3.peg.1321 | -
rxn08819_c0: Lysophospholipase L2 (2-acylglycerophosphotidate, n-C14:1) | H2O + 2-tetradec-7-enoyl-sn-glycerol 3-phosphate -> 2 H+ + Glycerol-3-phosphate + tetradecenoate | cytosol_0 | 3.1.1.5 | RefSeq.1165092.3.ALYD01000078.CDS.1054.1809.rev or fig|1165092.3.peg.2274 or RefSeq.1165092.3.ALYD01000180.CDS.644.907.fwd or fig|1165092.3.peg.3027 or RefSeq.1165092.3.ALYD01000161.CDS.1.615.fwd or RefSeq.1165092.3.ALYD01000030.CDS.26443.27387.rev | -
rxn00794_c0: Biotin-amide amidohydrolase | H2O + Biotin amide <-> NH3 + BIOT | cytosol_0 | 3.5.1.12 | fig|1165092.3.peg.64 or fig|1165092.3.peg.66 | -
rxn00608_c0: 6 phospho beta D glucosyl 1 4 D glucose 6 phosphoglucohydrolase | H2O + cellobiose 6-phoshate -> D-Glucose + D-glucose-6-phosphate | cytosol_0 | 3.2.1.86 | (fig|1165092.3.peg.1954 or fig|1165092.3.peg.1770) or (fig|1165092.3.peg.1954 or fig|1165092.3.peg.1770) | -
rxn03409_c0: Undecaprenyl-diphospho-N-acetylmuramoyl-(N-acetylglucosamine)- | ATP + NH3 + Undecaprenyl-diphospho-N-acetylmuramoyl--N-acetylglucosamine-L-ala-D-glu-meso-2-6-diaminopimeloyl-D-ala-D-ala -> ADP + Phosphate + H+ + Undecaprenyl-diphospho-N-acetylmuramoyl-(N-acetylglucosamine)-L-alanyl-D-glutaminyl-meso-2,6-diaminopimeloyl-D-alanyl-D-alanine | cytosol_0 | 6.3.1.2 | fig|1165092.3.peg.279 | -
rxn10052_c0: adenylate kinase (Inorganic triphosphate) | AMP + Triphosphate <-> ADP + PPi | cytosol_0 | - | fig|1165092.3.peg.3022 | -
rxn04133_c0: rxn04133 | H2O + 5-Hydroxyisourate -> CO2 + H+ + Allantoin | cytosol_0 | - | unknown gene | -
rxn05421_c0: 8-methyl-nonanoyl-ACP:malonyl-[acyl-carrier-protein] C-acyltransferase (decarboxylating) | Malonyl-acyl-carrierprotein- + 8-methyl-nonanoyl-ACP -> CO2 + ACP + 10-methyl-3-oxo-undecanoyl-ACP | cytosol_0 | 2.3.1.0 | fig|1165092.3.peg.1989 and fig|1165092.3.peg.1985 | -
rxn05422_c0: 10-methyl-3-oxo-undecanoyl-ACP:NADP+ oxidoreductase | NADPH + H+ + 10-methyl-3-oxo-undecanoyl-ACP <-> NADP + 10-methyl-3-hydroxy-undecanoyl-ACP | cytosol_0 | 1.1.1.0 | fig|1165092.3.peg.2472 or fig|1165092.3.peg.1704 or fig|1165092.3.peg.1494 or fig|1165092.3.peg.2720 or fig|1165092.3.peg.1183 or fig|1165092.3.peg.435 or fig|1165092.3.peg.1986 or fig|1165092.3.peg.2417 or fig|1165092.3.peg.696 or fig|1165092.3.peg.798 | -
rxn09296_c0: hydrogen peroxide reductase (thioredoxin) | H2O2 + trdrd -> 2 H2O + trdox | cytosol_0 | 1.11.1.- | fig|1165092.3.peg.1908 or fig|1165092.3.peg.1102 or RefSeq.1165092.3.ALYD01000021.CDS.44797.45123.rev or RefSeq.1165092.3.ALYD01000009.CDS.34471.34788.rev | -
rxn08458_c0: FADH2 NAD oxidoreductase | NADH + FAD + 2 H+ <-> NAD + FADH2 | cytosol_0 | 1.5.1.37 | fig|1165092.3.peg.1188 | -
rxn06517_c0: S-Alkyl-L-cysteine S-oxide alkyl-sulfenate-lyase | S-Alkyl-L-cysteine S-oxide <-> Dehydroalanine + Alkyl sulfenate | cytosol_0 | 4.4.1.4 | fig|1165092.3.peg.801 | -
rxn10211_c0: palmitoyl-1-acylglycerol-3-phosphate O-acyltransferase | Palmitoyl-CoA + 1-hexadecanoyl-sn-glycerol 3-phosphate -> CoA + 1,2-dihexadecanoyl-sn-glycerol 3-phosphate | cytosol_0 | 2.3.1.51 | RefSeq.1165092.3.ALYD01000011.CDS.91240.92004.fwd | -
rxn00905_c0: 2 dehydropantoate formaldehyde lyase 3 methyl 2 oxobutanoate forming | 2-Dehydropantoate <-> Formaldehyde + 3-Methyl-2-oxobutanoate | cytosol_0 | 2.1.2.11, 4.1.2.12 | fig|1165092.3.peg.1154 | -
rxn03618_c0: formaldehyde:NAD+ oxidoreductase (mycothiol-formylating) | NAD + Formaldehyde + Mycothiol <-> NADH + H+ + S-Formylmycothiol | cytosol_0 | 1.2.1.-, 1.2.1.66 | fig|1165092.3.peg.1655 or RefSeq.1165092.3.ALYD01000016.CDS.25801.26883.rev | -
rxn05425_c0: 10-methyl-undecanoyl-ACP:malonyl-[acyl-carrier-protein] C-acyltransferase (decarboxylating) | Malonyl-acyl-carrierprotein- + 10-methyl-undecanoyl-ACP -> CO2 + ACP + 12-methyl-3-oxo-tridecanoyl-ACP | cytosol_0 | 2.3.1.0 | fig|1165092.3.peg.1989 and fig|1165092.3.peg.1985 | -
rxn05426_c0: 12-methyl-3-oxo-tridecanoyl-ACP:NADP+ oxidoreductase | NADPH + H+ + 12-methyl-3-oxo-tridecanoyl-ACP <-> NADP + 12-methyl-3-hydroxy-tridecanoyl-ACP | cytosol_0 | 1.1.1.0 | fig|1165092.3.peg.2472 or fig|1165092.3.peg.1704 or fig|1165092.3.peg.1494 or fig|1165092.3.peg.2720 or fig|1165092.3.peg.1183 or fig|1165092.3.peg.435 or fig|1165092.3.peg.1986 or fig|1165092.3.peg.2417 or fig|1165092.3.peg.696 or fig|1165092.3.peg.798 | -
rxn11663_c0: 4-(phosphonooxy)threonine:NAD oxidoreductase | NAD + 4-(Phosphonooxy)-threonine <-> NADH + CO2 + 3-Amino-2-oxopropyl phosphate | cytosol_0 | 1.1.1.262 | fig|1165092.3.peg.1721 | -
rxn12225_c0: 2-octaprenylphenol hydroxylase | 2 2-Octaprenylphenol + O2 -> 2 2-Octaprenyl-6-hydroxyphenol | cytosol_0 | - | unknown gene | -
rxn04675_c0: menaquinone biosynthesis protein related | H+ + Isochorismate + 2-Oxoglutarate -> SHCHC + CO2 + Pyruvate | cytosol_0 | 2.5.1.64, 4.1.1.71, 4.1.3.- | unknown gene | -
rxn12224_c0: 2-octaprenyl-6-methoxyphenol hydroxylase | 2-Octaprenyl-6-methoxyphenol + O2 -> H2O + 2-Octaprenyl-6-methoxy-1,4-benzoquinone | cytosol_0 | - | unknown gene | -
rxn10283_c0: isoheptadecanoyl-UDP-glucosyltransferase (monoglucosyl) | UDP-glucose + 1,2-Diisoheptadecanoyl-sn-glycerol -> Monoglucosyl-1,2 diisoheptadecanoylglycerol + UDP | cytosol_0 | - | unknown gene | -
rxn10274_c0: isoheptadecanoyl-UDP-glucosyltransferase (diglucosyl) | UDP-glucose + Monoglucosyl-1,2 diisoheptadecanoylglycerol -> Diglucosyl-1,2 diisoheptadecanoylglycerol + UDP | cytosol_0 | - | unknown gene | -
rxn10292_c0: isoheptadecanoyl-lipoteichoic acid synthesis (n=24), linked, unsubstituted | Diglucosyl-1,2 diisoheptadecanoylglycerol + 24 CDPglycerol -> 24 H+ + 24 CMP + Isoheptadecanoyllipoteichoic acid (n=24), linked, unsubstituted | cytosol_0 | 2.7.8.12 | unknown gene | -
rxn10310_c0: isoheptadecanoyl-lipoteichoic acid synthesis (n=24), linked, N-acetylglucosamine substituted | Isoheptadecanoyllipoteichoic acid (n=24), linked, unsubstituted + 24 UDP-N-acetylglucosamine -> 24 UDP + Isoheptadecanoyllipoteichoic acid (n=24), linked, N-acetyl-D-glucosamine | cytosol_0 | 2.7.8.- | unknown gene | -
rxn10319_c0: isoheptadecanoyl-lipoteichoic acid synthesis (n=24), unlinked, D-alanine substituted | Isoheptadecanoyllipoteichoic acid (n=24), linked, unsubstituted + 24 D-Alanine + 24 ATP -> Isoheptadecanoyllipoteichoic acid (n=24), linked, D-alanine substituted + 48 H+ + 24 PPi + 24 AMP | cytosol_0 | - | unknown gene | -
rxn10301_c0: isoheptadecanoyl-lipoteichoic acid synthesis (n=24), linked, glucose substituted | 24 UDP-glucose + Isoheptadecanoyllipoteichoic acid (n=24), linked, unsubstituted -> 24 UDP + Isoheptadecanoyllipoteichoic acid (n=24), linked, glucose substituted | cytosol_0 | 2.4.1.52 | unknown gene | -
rxn10192_c0: CDP-glycerol:poly(glycerophosphate) glycerophosphotransferase | N-Acetyl-beta-D-mannosaminyl-1,4-N-acetyl-D- glucosaminyldiphosphoundecaprenol + 45 CDPglycerol -> 45 H+ + 45 CMP + Prenol-45n teichoic acid | cytosol_0 | 2.7.8.12 | unknown gene | -
rxn10193_c0: Poly(glycerol-phosphate) alpha-glucosyltransferase | 45 UDP-glucose + Prenol-45n teichoic acid -> Prenol-45n teichoic acid-glucose substituted + 45 UDP | cytosol_0 | 2.4.1.52 | unknown gene | -
rxn10191_c0: D-alanine-poly(phosphoribitol) ligase | Prenol-45n teichoic acid + 45 D-Alanine + 45 ATP -> 90 H+ + Prenol-45n teichoic acid-alanine substituted + 45 PPi + 45 AMP | cytosol_0 | 6.1.1.13 | unknown gene | -
rxn10284_c0: anteisoheptadecanoyl-UDP-glucosyltransferase (monoglucosyl) | UDP-glucose + 1,2-Dianteisoheptadecanoyl-sn-glycerol -> Monoglucosyl-1,2 dianteisoheptadecanoylglycerol + UDP | cytosol_0 | - | unknown gene | -
rxn10275_c0: anteisoheptadecanoyl-UDP-glucosyltransferase (diglucosyl) | Monoglucosyl-1,2 dianteisoheptadecanoylglycerol + UDP-glucose -> UDP + Diglucosyl-1,2 dianteisoheptadecanoylglycerol | cytosol_0 | - | unknown gene | -
rxn10293_c0: anteisoheptadecanoyl-lipoteichoic acid synthesis (n=24), linked, unsubstituted | Diglucosyl-1,2 dianteisoheptadecanoylglycerol + 24 CDPglycerol -> 24 H+ + 24 CMP + Anteisoheptadecanoyllipoteichoic acid (n=24), linked, unsubstituted | cytosol_0 | 2.7.8.12 | unknown gene | -
rxn10320_c0: anteisoheptadecanoyl-lipoteichoic acid synthesis (n=24), unlinked, D-alanine substituted | Anteisoheptadecanoyllipoteichoic acid (n=24), linked, unsubstituted + 24 D-Alanine + 24 ATP -> 48 H+ + 24 PPi + Anteisoheptadecanoyllipoteichoic acid (n=24), linked, D-alanine substituted + 24 AMP | cytosol_0 | - | unknown gene | -
rxn10302_c0: anteisoheptadecanoyl-lipoteichoic acid synthesis (n=24), linked, glucose substituted | 24 UDP-glucose + Anteisoheptadecanoyllipoteichoic acid (n=24), linked, unsubstituted -> Anteisoheptadecanoyllipoteichoic acid (n=24), linked, glucose substituted + 24 UDP | cytosol_0 | 2.4.1.52 | unknown gene | -
rxn10311_c0: anteisoheptadecanoyl-lipoteichoic acid synthesis (n=24), linked, N-acetylglucosamine substituted | Anteisoheptadecanoyllipoteichoic acid (n=24), linked, unsubstituted + 24 UDP-N-acetylglucosamine -> Anteisoheptadecanoyllipoteichoic acid (n=24), linked, N-acetyl-D-glucosamine + 24 UDP | cytosol_0 | 2.7.8.- | unknown gene | -
rxn10282_c0: stearoyl-UDP-glucosyltransferase (monoglucosyl) | 1,2-Diacyl-sn-glycerol dioctadecanoyl + UDP-glucose -> Monoglucosyl-1,2 distearoylglycerol + UDP | cytosol_0 | - | unknown gene | -
rxn10273_c0: stearoyl-UDP-glucosyltransferase (diglucosyl) | UDP-glucose + Monoglucosyl-1,2 distearoylglycerol -> UDP + Diglucosyl-1,2 distearoylglycerol | cytosol_0 | - | unknown gene | -
rxn10291_c0: stearoyl-lipoteichoic acid synthesis (n=24), linked, unsubstituted | Diglucosyl-1,2 distearoylglycerol + 24 CDPglycerol -> 24 H+ + 24 CMP + Stearoyllipoteichoic acid (n=24), linked, unsubstituted | cytosol_0 | 2.7.8.12 | unknown gene | -
rxn10300_c0: stearoyl-lipoteichoic acid synthesis (n=24), linked, glucose substituted | 24 UDP-glucose + Stearoyllipoteichoic acid (n=24), linked, unsubstituted -> Stearoyllipoteichoic acid (n=24), linked, glucose substituted + 24 UDP | cytosol_0 | 2.4.1.52 | unknown gene | -
rxn10318_c0: stearoyl-lipoteichoic acid synthesis (n=24), unlinked, D-alanine substituted | 24 D-Alanine + Stearoyllipoteichoic acid (n=24), linked, unsubstituted + 24 ATP -> 48 H+ + 24 PPi + Stearoyllipoteichoic acid (n=24), linked, D-alanine substituted + 24 AMP | cytosol_0 | - | unknown gene | -
rxn10309_c0: stearoyl-lipoteichoic acid synthesis (n=24), linked, N-acetylglucosamine substituted | 24 UDP-N-acetylglucosamine + Stearoyllipoteichoic acid (n=24), linked, unsubstituted -> Stearoyllipoteichoic acid (n=24), linked, N-acetyl-D-glucosamine + 24 UDP | cytosol_0 | 2.7.8.- | unknown gene | -
rxn10954_c0: Fatty acid biosynthesis n C18 0 | 15 H+ + Acetoacetyl-ACP + 7 Malonyl-acyl-carrierprotein- + 16 NADPH -> 8 H2O + 7 ACP + 16 NADP + 7 CO2 + Octadecanoyl-ACP | cytosol_0 | - | unknown gene | -
rxn08088_c0: 1-octadecanoyl-sn-glycerol 3-phosphate O-acyltransferase (n-C18:0) | 2 H+ + Octadecanoyl-ACP + 1-octadecanoyl-sn-glycerol 3-phosphate -> ACP + 1,2-dioctadecanoyl-sn-glycerol 3-phosphate | cytosol_0 | 2.3.1.51 | RefSeq.1165092.3.ALYD01000011.CDS.91240.92004.fwd | -
rxn02898_c0: O-Succinylbenzoyl-CoA 1,4-dihydroxy-2-naphthoate-lyase | Succinylbenzoyl-CoA -> 1-4-Dihydroxy-2-naphthoate + CoA | cytosol_0 | 4.1.3.36 | unknown gene | -
rxn10197_c0: TECA4S | 30 UDP-glucose + H2O + 30 UDP-N-acetyl-D-galactosamine -> tcam + 30 H+ + 30 UMP + 30 UDP | cytosol_0 | - | unknown gene | -
rxn00125_c0: S-Adenosyl-L-methionine hydrolase | 5-Methylthioadenosine + H+ + L-Homoserine -> H2O + S-Adenosyl-L-methionine | cytosol_0 | 3.3.1.2 | unknown gene | -
rxn03228_c0: S-Adenosyl-L-methionine:(RS)-norcoclaurine 6-O-methyltransferase | S-Adenosyl-L-methionine + Norlaudanosoline <-> S-Adenosyl-homocysteine + H+ + 6-O-Methylnorlaudanosoline | cytosol_0 | 2.1.1.128 | RefSeq.1165092.3.ALYD01000002.CDS.147370.148137.rev | -
rxn06871_c0: S Adenosyl L methionine 3 phospho D glycerate carboxy lyase dimerizing lysine N6 methyltransferase | S-Adenosyl-L-methionine + [Ribulose-1,5-bisphosphate-carboxylase]-lysine <-> S-Adenosyl-homocysteine + H+ + [Ribulose-1,5-bisphosphate-carboxylase]-N6-methyl-L-lysine | cytosol_0 | 2.1.1.127 | RefSeq.1165092.3.ALYD01000005.CDS.26606.27292.rev | -
rxn06372_c0: S Adenosyl L methionine unsaturated phospholipid methyltransferase methenylating | S-Adenosyl-L-methionine + Phospholipid olefinic fatty acid <-> S-Adenosyl-homocysteine + H+ + Phospholipid methylene fatty acid | cytosol_0 | 2.1.1.16 | RefSeq.1165092.3.ALYD01000002.CDS.119703.120377.rev or fig|1165092.3.peg.1497 or RefSeq.1165092.3.ALYD01000013.CDS.95065.95775.rev or RefSeq.1165092.3.ALYD01000005.CDS.145694.146401.rev or RefSeq.1165092.3.ALYD01000004.CDS.146495.147196.rev | -
rxn04046_c0: Cobalt precorrin 2 C20 methyltransferase | S-Adenosyl-L-methionine + 2 H+ + Cobalt-precorrin 2 <-> S-Adenosyl-homocysteine + Cobalt-precorrin 3 | cytosol_0 | 2.1.1.151 | fig|1165092.3.peg.697 | -
rxn10094_c0: S-adenosylmethione:2-demethylmenaquinone methyltransferase | S-Adenosyl-L-methionine + 2-Demethylmenaquinone 8 -> H+ + S-Adenosyl-homocysteine + Menaquinone 8 | cytosol_0 | - | unknown gene | -
rxn08527_c0: fumarate reductase | Fumarate + Menaquinol 8 <-> Succinate + Menaquinone 8 | cytosol_0 | 1.3.99.1 | unknown genes and (fig|1165092.3.peg.1349 or fig|1165092.3.peg.146 or fig|1165092.3.peg.472 or fig|1165092.3.peg.1148 or fig|1165092.3.peg.2264 or fig|1165092.3.peg.665 or fig|1165092.3.peg.1211 or fig|1165092.3.peg.628 or fig|1165092.3.peg.1150 or fig|1165092.3.peg.773 or fig|1165092.3.peg.963 or fig|1165092.3.peg.1416) | -
rxn08528_c0: fumarate reductase | Fumarate + 2-Demethylmenaquinol 8 <-> Succinate + 2-Demethylmenaquinone 8 | cytosol_0 | 1.3.99.1 | unknown genes and (fig|1165092.3.peg.1349 or fig|1165092.3.peg.146 or fig|1165092.3.peg.472 or fig|1165092.3.peg.1148 or fig|1165092.3.peg.2264 or fig|1165092.3.peg.665 or fig|1165092.3.peg.1211 or fig|1165092.3.peg.628 or fig|1165092.3.peg.1150 or fig|1165092.3.peg.773 or fig|1165092.3.peg.963 or fig|1165092.3.peg.1416) | -
rxn08657_c0: Glycolate oxidase | Glycolate + 2-Demethylmenaquinone 8 -> Glyoxalate + 2-Demethylmenaquinol 8 | cytosol_0 | - | unknown gene and fig|1165092.3.peg.930 and unknown gene | -
rxn08793_c0: L-Lactate dehydrogenase (menaquinone) | L-Lactate + Menaquinone 8 -> Pyruvate + Menaquinol 8 | cytosol_0 | 1.1.2.3 | fig|1165092.3.peg.931 | -
rxn08656_c0: Glycolate oxidase | Glycolate + Menaquinone 8 -> Glyoxalate + Menaquinol 8 | cytosol_0 | - | unknown gene and fig|1165092.3.peg.930 and unknown gene | -
rxn06672_c0: biotin-carboxyl-carrier-protein:carbon-dioxide ligase (ADP-forming) | ATP + H2CO3 + Holo-[carboxylase] <-> ADP + Phosphate + H+ + Carboxybiotin-carboxyl-carrier protein | cytosol_0 | 6.3.4.14 | fig|1165092.3.peg.430 and fig|1165092.3.peg.429 and fig|1165092.3.peg.2555 and unknown gene | -
rxn06673_c0: Acetyl-CoA:carbon-dioxide ligase (ADP-forming) | Acetyl-CoA + Carboxybiotin-carboxyl-carrier protein -> Malonyl-CoA + Holo-[carboxylase] | cytosol_0 | 6.4.1.2 | (fig|1165092.3.peg.1991 or fig|1165092.3.peg.170) and (fig|1165092.3.peg.1990 or fig|1165092.3.peg.170) | -
rxn10030_c0: b-ketoacyl synthetase (n-C18:1) | 22 H+ + 8 Malonyl-CoA + 15 NADPH + Acetyl-CoA -> 7 H2O + 15 NADP + 8 CO2 + octadecenoate + 9 CoA | cytosol_0 | - | unknown gene | -
rxn08615_c0: glycogen synthase (ADPGlc) | ADPglucose + glycogen(n-1) <-> ADP + Glycogen | cytosol_0 | 2.4.1.21 | fig|1165092.3.peg.2167 | -
rxn05740_c0: 1 4 alpha glucan branching enzyme | Phosphate + Glycogen <-> Glucose-1-phosphate + glycogen(n-1) | cytosol_0 | - | fig|1165092.3.peg.1607 | -